One subsystem of AGORA2 Escherichia coli KTE211, a genome-scale metabolic model of Escherichia coli KTE211, version 2.01: 26 reactions and 32 genes.

1. 1,4-beta-D-Glucan glucohydrolase, EC 3.2.1.21
   cellobiose + H2O => 2 D-glucose  (cytosol)
   Genes: WP_000871487.1

2. beta-glucosidase (methyl-alpha-D-glucoside), EC 3.2.1.21
   H2O + alpha-Methyl-D-glucoside <=> D-glucose + methanol  (cytosol)
   Genes: WP_000871487.1

3. beta-glucosidase, EC 3.2.1.21
   H2O + beta-Methylglucoside <=> D-glucose + methanol  (cytosol)
   Genes: WP_000871487.1

4. Maltose phosphorylase, EC 2.4.1.8
   Maltose + phosphate <=> beta D-Glucose 1-phosphate + D-glucose  (cytosol)
   Genes: A15W_RS13440 and A15W_RS13440

5. alpha,alpha-Trehalose:orthophosphate beta-D-glucosyltransferase, EC 2.4.1.64
   phosphate + Trehalose <=> beta D-Glucose 1-phosphate + D-glucose  (cytosol)
   Genes: A15W_RS13440 and A15W_RS13440

6. Sucrose:sucrose 1F-beta-D-fructosyltransferase
   2 Sucrose <=> 1F-beta-D-Fructosylsucrose + D-glucose  (cytosol)
   Genes: WP_001295933.1 or A15W_RS15570

7. beta-glucoside kinase, cellobiose kinase
   ATP + cellobiose => 6-Phospho-beta-D-glucosyl-(1,4)-D-glucose + ADP + H+  (cytosol)
   Genes: A15W_RS14820 or WP_001116601.1

8. glycogen synthase (ADPGlc), EC 2.4.1.21
   ADP alpha-D-glucoside(2-) => ADP + Glycogen + H+  (cytosol)
   Genes: A15W_RS03420

9. glycogen phosphorylase
   Glycogen + phosphate => D-Glucose 1-phosphate  (cytosol)
   Genes: (A15W_RS03480 or WP_001618119.1) or (WP_000993445.1 or A15W_RS03425)

10. 3 phospho D glyceroyl phosphate alpha D glucose 1 phosphate 6 phosphotransferase
   3-Phospho-D-glyceroyl phosphate + D-Glucose 1-phosphate <=> 3-Phospho-D-glycerate + Alpha-D-Glucose 1,6-bisphosphate  (cytosol)
   Genes: A15W_RS00545

11. Maltodextrin phosphorylase (maltopentaose), EC 2.4.1.1
   maltopentaose + phosphate <=> D-Glucose 1-phosphate + Maltotetraose  (cytosol)
   Genes: A15W_RS03480 or WP_001618119.1

12. Maltodextrin phosphorylase (maltohexaose), EC 2.4.1.1
   Maltohexaose + phosphate <=> D-Glucose 1-phosphate + maltopentaose  (cytosol)
   Genes: A15W_RS03480 or WP_001618119.1

13. Maltodextrin phosphorylase (maltoheptaose), EC 2.4.1.1
   maltoheptaose + phosphate <=> D-Glucose 1-phosphate + Maltohexaose  (cytosol)
   Genes: A15W_RS03480 or WP_001618119.1

14. Amylomaltase (maltohexaose), EC 2.4.1.25
   Maltose + Maltohexaose => D-glucose + maltoheptaose  (cytosol)
   Genes: A15W_RS03485

15. Amylomaltase (maltopentaose), EC 2.4.1.25
   Maltose + maltopentaose => D-glucose + Maltohexaose  (cytosol)
   Genes: A15W_RS03485

16. Amylomaltase (maltotetraose), EC 2.4.1.25
   Maltose + Maltotetraose => D-glucose + maltopentaose  (cytosol)
   Genes: A15W_RS03485

17. maltose-6-phosphate hydrolase, EC 3.2.1.122
   H2O + Maltose 6-phosphate => D-Glucose 6-phosphate + D-glucose  (cytosol)

18. alpha,alpha-trehalose-phosphate synthase (UDP-forming), EC 2.4.1.15
   D-Glucose 6-phosphate + UDPglucose => H+ + alpha,alpha-Trehalose 6-phosphate + UDP  (cytosol)
   Genes: A15W_RS11230

19. trehalose-6-phosphate hydrolase, EC 3.2.1.93
   H2O + alpha,alpha-Trehalose 6-phosphate => D-Glucose 6-phosphate + D-glucose  (cytosol)
   Genes: A15W_RS21560

20. trehalose-phosphatase, EC 3.1.3.12
   H2O + alpha,alpha-Trehalose 6-phosphate => phosphate + Trehalose  (cytosol)
   Genes: A15W_RS11225

21. maltose trehalose isomerase, EC 5.4.99.16
   Trehalose <=> Maltose  (cytosol)
   Genes: A15W_RS06425

22. Amylomaltase (maltotriose), EC 2.4.1.25
   Maltose + maltotriose => D-glucose + Maltotetraose  (cytosol)
   Genes: A15W_RS03485

23. Alpha-Glucosidase, EC 3.2.1.20
   H2O + Maltose => 2 D-glucose  (cytosol)
   Genes: (A15W_RS02170 or WP_001313395.1 or WP_000380856.1 or WP_000695431.1) or A15W_RS18050 or (A15W_RS16530 or WP_000648958.1)

24. maltose O-acetyltransferase, EC 2.3.1.79
   Acetyl-CoA + Maltose <=> Acetyl-maltose + CoA  (cytosol)
   Genes: A15W_RS17775 or WP_000102539.1

25. Alpha, Alpha-Trehalase, EC 3.2.1.28
   H2O + Trehalose => 2 D-glucose  (cytosol)
   Genes: (A15W_RS14160 or WP_000934214.1) or A15W_RS02945 or (A15W_RS12580 or WP_000945867.1)

26. UDPglucose Pyrophosphohydrolase, EC 3.6.1.45, 3.6.1.8, 3.6.1.9
   H2O + UDPglucose => D-Glucose 1-phosphate + 2 H+ + UMP  (cytosol)
   Genes: A15W_RS17670

Subsystem: Starch and sucrose metabolism